AGORA2 Escherichia coli DEC11B: Aminosugar metabolism
Organism: Escherichia coli DEC11B
16 reactions and 30 genes.

reaction | equation | compartment | EC | gene rule | PMID
N-Acetylneuraminate lyase | N-acetylneuraminate -> N-acetyl-D-mannosamine + Pyruvate | cytosol | 4.1.3.3 | (WP_000224714.1 or BD59_RS06755) or (BD59_RS06755 or WP_000224714.1) | -
N-Acetyl-D-Mannosamine Kinase | N-acetyl-D-mannosamine + ATP -> N-acetyl-D-mannosamine 6-phosphate(2-) + ADP + H+ | cytosol | 2.7.1.60 | BD59_RS06770 or WP_000209026.1 | -
N-acetylmannosamine 6-phosphate epimerase | N-acetyl-D-mannosamine 6-phosphate(2-) <-> N-acetyl-D-glucosamine 6-phosphate(2-) | cytosol | 5.1.3.9 | BD59_RS06765 | -
Phosphoacetylglucosamine Mutase | N-acetyl-D-glucosamine 6-phosphate(2-) <-> N-Acetyl-D-glucosamine 1-phosphate | cytosol | 5.4.2.3 | BD59_RS00805 or WP_000816471.1 or WP_000090613.1 | -
UDP-N-Acetylglucosamine Diphosphorylase | N-Acetyl-D-glucosamine 1-phosphate + H+ + UTP -> Diphosphate + UDP-N-acetyl-alpha-D-glucosamine(2-) | cytosol | 2.7.7.23 | 868187.3.4330_5_4.peg | -
UDP-N-acetylglucosamine 2-epimerase | UDP-N-acetyl-alpha-D-glucosamine(2-) <-> UDP-N-acetyl-D-mannosamine | cytosol | 5.1.3.14 | WP_000866672.1 or BD59_RS04015 | -
UDP-N-acetyl-D-mannosamine oxidoreductase | H2O + 2 NAD+ + UDP-N-acetyl-D-mannosamine -> 3 H+ + 2 NADH + UDP-N-acetyl-D-mannosaminouronate | cytosol | 1.1.1.336 | WP_000006625.1 or BD59_RS04010 | -
UDP-N-acetyl-D-glucosamine 2-epimerase (Hydrolysis) | H2O + UDP-N-acetyl-alpha-D-glucosamine(2-) <-> N-acetyl-D-mannosamine + H+ + UDP | cytosol | 3.2.1.183, 5.1.3.14, 5.1.3.7 | BD59_RS04015 or WP_000866672.1 | -
UDP-N-Acetylglucosamine 4-Epimerase | UDP-N-acetyl-alpha-D-glucosamine(2-) <-> UDP-N-acetyl-D-galactosamine(2-) | cytosol | 5.1.3.7 | BD59_RS21080 or (BD59_RS21080 or BD59_RS13185 or WP_001265443.1 or BD59_RS13110) | -
UDP-N-acetylglucosamine acyltransferase | (R)-3-Hydroxytetradecanoyl-[acyl-carrier protein] + UDP-N-acetyl-alpha-D-glucosamine(2-) <-> acyl carrier protein + UDP-3-O-(3-hydroxytetradecanoyl)-N-acetylglucosamine | cytosol | 2.3.1.129 | BD59_RS23745 or WP_000565966.1 | -
UDP-N-acetylglucosamine 1-carboxyvinyltransferase (EC 2.5.1.7) | Phosphoenolpyruvate + UDP-N-acetyl-alpha-D-glucosamine(2-) <-> phosphate + UDP-N-acetyl-3-O-(1-carboxyvinyl)-D-glucosamine | cytosol | 2.5.1.7 | WP_000357259.1 or BD59_RS06895 | -
N-Acetylglucosamine-6-Phosphate Deacetylase | N-acetyl-D-glucosamine 6-phosphate(2-) + H2O -> Acetate + D-Glucosamine 6-phosphate | cytosol | 3.5.1.25 | WP_001298738.1 or BD59_RS21470 or WP_000271153.1 | -
Glucosamine-6-Phosphate Deaminase | D-Glucosamine 6-phosphate + H2O -> D-Fructose 6-phosphate + Ammonium | cytosol | 3.5.99.6 | WP_000766900.1 or BD59_RS21465 or WP_001237072.1 | -
Glutamine-Fructose-6-Phosphate Transaminase | D-Fructose 6-phosphate + L-glutamine -> D-Glucosamine 6-phosphate + L-glutamate | cytosol | 2.6.1.16 | 868187.3.4329.peg | -
UDPglucosamine 4-epimerase | UDP-glucosamine <-> UDP-galactosamine | cytosol | - | BD59_RS21080 or BD59_RS13185 or WP_001265443.1 or BD59_RS13110 | -
Hexokinase (D-Glucosamine:ATP) | ATP + D-Glucosamine -> ADP + D-Glucosamine 6-phosphate + H+ | cytosol | 2.7.1.1, 2.7.1.8 | BD59_RS12540 or WP_001208141.1 | -

Genes: BD59_RS00805, WP_000816471.1, WP_000090613.1, WP_000224714.1, BD59_RS06755, WP_001298738.1, BD59_RS21470, WP_000271153.1, BD59_RS06765, BD59_RS06770, WP_000209026.1, BD59_RS21080, BD59_RS13185, WP_001265443.1, BD59_RS13110, WP_000766900.1, BD59_RS21465, WP_001237072.1, 868187.3.4329.peg, BD59_RS12540, WP_001208141.1, WP_000006625.1, BD59_RS04010, WP_000866672.1, BD59_RS04015, BD59_RS23745, WP_000565966.1, WP_000357259.1, BD59_RS06895, 868187.3.4330_5_4.peg